Transport, extracellular in Bacillus thuringiensis serovar tochigiensis BGSC 4Y1 (part 2 of 2)
Subsystem of AGORA2 Bacillus thuringiensis serovar tochigiensis BGSC 4Y1, a genome-scale metabolic model of Bacillus thuringiensis serovar tochigiensis BGSC 4Y1, version 2.01. It holds 184 reactions and 191 genes.

93. Glycerol Transport via Channel
   Glycerol [cytosol] <-> Glycerol [extracellular space]
   Genes: BTHUR0001_RS04940
   MetaNetX MNXR100343

94. Glycyl-L-glutamine transport via ABC system
   ATP [cytosol] + Glycyl-L-glutamine [extracellular space] + H2O [cytosol] -> ADP [cytosol] + Glycyl-L-glutamine [cytosol] + H+ [cytosol] + phosphate [cytosol]
   Genes: (BTHUR0001_RS22325 or BTHUR0001_RS00935 or BTHUR0001_RS01155 or BTHUR0001_RS05605) or (BTHUR0001_RS11115 or BTHUR0001_RS22310 or BTHUR0001_RS05595 or BTHUR0001_RS10505 or BTHUR0001_RS00925 or BTHUR0001_RS03060) or (BTHUR0001_RS05600 or BTHUR0001_RS22320 or BTHUR0001_RS01150 or BTHUR0001_RS00930 or BTHUR0001_RS03075) or (BTHUR0001_RS03055 or BTHUR0001_RS01130 or BTHUR0001_RS08595 or BTHUR0001_RS05805 or BTHUR0001_RS16905 or BTHUR0001_RS00960 or BTHUR0001_RS00955 or BTHUR0001_RS05585 or BTHUR0001_RS16900 or BTHUR0001_RS13825 or BTHUR0001_RS13290 or BTHUR0001_RS22305 or BTHUR0001_RS16910 or BTHUR0001_RS09560 or BTHUR0001_RS00940 or BTHUR0001_RS08980 or BTHUR0001_RS04005)
   MetaNetX MNXR66739

95. Glycyl-L-glutamate transport via ABC system
   ATP [cytosol] + Glycyl-L-glutamate [extracellular space] + H2O [cytosol] -> ADP [cytosol] + Glycyl-L-glutamate [cytosol] + H+ [cytosol] + phosphate [cytosol]
   Genes: (BTHUR0001_RS22325 or BTHUR0001_RS00935 or BTHUR0001_RS01155 or BTHUR0001_RS05605) or (BTHUR0001_RS05595 or BTHUR0001_RS11115 or BTHUR0001_RS22310 or BTHUR0001_RS03060 or BTHUR0001_RS00925 or BTHUR0001_RS10505) or (BTHUR0001_RS05600 or BTHUR0001_RS22320 or BTHUR0001_RS00930 or BTHUR0001_RS03075 or BTHUR0001_RS01150) or (BTHUR0001_RS01130 or BTHUR0001_RS08595 or BTHUR0001_RS05805 or BTHUR0001_RS03055 or BTHUR0001_RS00955 or BTHUR0001_RS05585 or BTHUR0001_RS16900 or BTHUR0001_RS16905 or BTHUR0001_RS00960 or BTHUR0001_RS22305 or BTHUR0001_RS16910 or BTHUR0001_RS13825 or BTHUR0001_RS13290 or BTHUR0001_RS04005 or BTHUR0001_RS00940 or BTHUR0001_RS09560 or BTHUR0001_RS08980)
   MetaNetX MNXR66729

96. Transport of Glycylleucine by the Apical Pept1 Amino Acid Transporters
   Glycylleucine [extracellular space] + H+ [extracellular space] -> Glycylleucine [cytosol] + H+ [cytosol]
   Genes: (BTHUR0001_RS05605 or BTHUR0001_RS00935 or BTHUR0001_RS01155 or BTHUR0001_RS22325) or (BTHUR0001_RS03060 or BTHUR0001_RS00925 or BTHUR0001_RS10505 or BTHUR0001_RS05595 or BTHUR0001_RS11115 or BTHUR0001_RS22310) or (BTHUR0001_RS01150 or BTHUR0001_RS00930 or BTHUR0001_RS03075 or BTHUR0001_RS05600 or BTHUR0001_RS22320) or (BTHUR0001_RS22305 or BTHUR0001_RS16910 or BTHUR0001_RS13825 or BTHUR0001_RS13290 or BTHUR0001_RS04005 or BTHUR0001_RS09560 or BTHUR0001_RS00940 or BTHUR0001_RS08980 or BTHUR0001_RS01130 or BTHUR0001_RS08595 or BTHUR0001_RS05805 or BTHUR0001_RS03055 or BTHUR0001_RS00955 or BTHUR0001_RS05585 or BTHUR0001_RS16900 or BTHUR0001_RS16905 or BTHUR0001_RS00960)
   MetaNetX MNXR100350

97. Glycyl-L-methionine transport via ABC system
   ATP [cytosol] + Glycyl-L-methionine [extracellular space] + H2O [cytosol] -> ADP [cytosol] + Glycyl-L-methionine [cytosol] + H+ [cytosol] + phosphate [cytosol]
   Genes: (BTHUR0001_RS22325 or BTHUR0001_RS05605 or BTHUR0001_RS00935 or BTHUR0001_RS01155) or (BTHUR0001_RS10505 or BTHUR0001_RS00925 or BTHUR0001_RS03060 or BTHUR0001_RS22310 or BTHUR0001_RS11115 or BTHUR0001_RS05595) or (BTHUR0001_RS22320 or BTHUR0001_RS05600 or BTHUR0001_RS01150 or BTHUR0001_RS03075 or BTHUR0001_RS00930) or (BTHUR0001_RS16905 or BTHUR0001_RS00960 or BTHUR0001_RS00955 or BTHUR0001_RS05585 or BTHUR0001_RS16900 or BTHUR0001_RS03055 or BTHUR0001_RS08595 or BTHUR0001_RS01130 or BTHUR0001_RS05805 or BTHUR0001_RS00940 or BTHUR0001_RS09560 or BTHUR0001_RS08980 or BTHUR0001_RS04005 or BTHUR0001_RS13825 or BTHUR0001_RS13290 or BTHUR0001_RS22305 or BTHUR0001_RS16910)
   MetaNetX MNXR66730

98. Glycyl-L-phenylalanine transport via ABC system
   ATP [cytosol] + Glycylphenylalanine [extracellular space] + H2O [cytosol] -> ADP [cytosol] + Glycylphenylalanine [cytosol] + H+ [cytosol] + phosphate [cytosol]
   Genes: (BTHUR0001_RS22325 or BTHUR0001_RS01155 or BTHUR0001_RS00935 or BTHUR0001_RS05605) or (BTHUR0001_RS03060 or BTHUR0001_RS00925 or BTHUR0001_RS10505 or BTHUR0001_RS05595 or BTHUR0001_RS11115 or BTHUR0001_RS22310) or (BTHUR0001_RS22320 or BTHUR0001_RS05600 or BTHUR0001_RS00930 or BTHUR0001_RS03075 or BTHUR0001_RS01150) or (BTHUR0001_RS03055 or BTHUR0001_RS01130 or BTHUR0001_RS08595 or BTHUR0001_RS05805 or BTHUR0001_RS00960 or BTHUR0001_RS16905 or BTHUR0001_RS05585 or BTHUR0001_RS16900 or BTHUR0001_RS00955 or BTHUR0001_RS13290 or BTHUR0001_RS13825 or BTHUR0001_RS16910 or BTHUR0001_RS22305 or BTHUR0001_RS09560 or BTHUR0001_RS00940 or BTHUR0001_RS08980 or BTHUR0001_RS04005)
   MetaNetX MNXR29610

99. Glycyl-L-proline transport via ABC system
   ATP [cytosol] + Glycylproline [extracellular space] + H2O [cytosol] -> ADP [cytosol] + Glycylproline [cytosol] + H+ [cytosol] + phosphate [cytosol]
   Genes: (BTHUR0001_RS00935 or BTHUR0001_RS01155 or BTHUR0001_RS05605 or BTHUR0001_RS22325) or (BTHUR0001_RS22310 or BTHUR0001_RS11115 or BTHUR0001_RS05595 or BTHUR0001_RS10505 or BTHUR0001_RS00925 or BTHUR0001_RS03060) or (BTHUR0001_RS22320 or BTHUR0001_RS05600 or BTHUR0001_RS03075 or BTHUR0001_RS00930 or BTHUR0001_RS01150) or (BTHUR0001_RS05585 or BTHUR0001_RS16900 or BTHUR0001_RS00955 or BTHUR0001_RS00960 or BTHUR0001_RS16905 or BTHUR0001_RS01130 or BTHUR0001_RS08595 or BTHUR0001_RS05805 or BTHUR0001_RS03055 or BTHUR0001_RS04005 or BTHUR0001_RS09560 or BTHUR0001_RS00940 or BTHUR0001_RS08980 or BTHUR0001_RS16910 or BTHUR0001_RS22305 or BTHUR0001_RS13290 or BTHUR0001_RS13825)
   MetaNetX MNXR27780

100. Glycyl-L-tyrosine transport via ABC system
   ATP [cytosol] + Glycyl-L-tyrosine [extracellular space] + H2O [cytosol] -> ADP [cytosol] + Glycyl-L-tyrosine [cytosol] + H+ [cytosol] + phosphate [cytosol]
   Genes: (BTHUR0001_RS22325 or BTHUR0001_RS00935 or BTHUR0001_RS01155 or BTHUR0001_RS05605) or (BTHUR0001_RS10505 or BTHUR0001_RS03060 or BTHUR0001_RS00925 or BTHUR0001_RS22310 or BTHUR0001_RS11115 or BTHUR0001_RS05595) or (BTHUR0001_RS00930 or BTHUR0001_RS03075 or BTHUR0001_RS01150 or BTHUR0001_RS22320 or BTHUR0001_RS05600) or (BTHUR0001_RS04005 or BTHUR0001_RS09560 or BTHUR0001_RS00940 or BTHUR0001_RS08980 or BTHUR0001_RS22305 or BTHUR0001_RS16910 or BTHUR0001_RS13825 or BTHUR0001_RS13290 or BTHUR0001_RS00955 or BTHUR0001_RS05585 or BTHUR0001_RS16900 or BTHUR0001_RS16905 or BTHUR0001_RS00960 or BTHUR0001_RS08595 or BTHUR0001_RS01130 or BTHUR0001_RS05805 or BTHUR0001_RS03055)
   MetaNetX MNXR29611

101. Glycine Reversible Transport via Proton Symport
   Glycine [extracellular space] + H+ [extracellular space] <-> Glycine [cytosol] + H+ [cytosol]
   Genes: BTHUR0001_RS03230
   MetaNetX MNXR100368

102. H2O Transport via Diffusion
   H2O [extracellular space] <-> H2O [cytosol]
   MetaNetX MNXR98641

103. Heme transport via ABC system, EC 3.6.3.41
   ATP [cytosol] + H2O [cytosol] + Protoheme [extracellular space] -> ADP [cytosol] + H+ [cytosol] + Protoheme [cytosol] + phosphate [cytosol]
   MetaNetX MNXR76153

104. hexanesulfonate transport via ABC system
   ATP [cytosol] + H2O [cytosol] + hexanesulfonate [extracellular space] -> ADP [cytosol] + H+ [cytosol] + hexanesulfonate [cytosol] + phosphate [cytosol]
   Genes: BTHUR0001_RS13665 and unknown gene and BTHUR0001_RS13655
   MetaNetX MNXR79916

105. Mercury (Hg+2) ABC transporter
   ATP [cytosol] + H2O [cytosol] + Hg2+ [cytosol] -> ADP [cytosol] + H+ [cytosol] + Hg2+ [extracellular space] + phosphate [cytosol]
   Genes: BTHUR0001_RS02100 or BTHUR0001_RS18105
   MetaNetX MNXR2956

106. L-histidine reversible transport via proton symport
   H+ [extracellular space] + L-histidine [extracellular space] <-> H+ [cytosol] + L-histidine [cytosol]
   MetaNetX MNXR2972

107. Hypoxanthine transport irreversible
   Hypoxanthine [extracellular space] -> Hypoxanthine [cytosol]
   Genes: BTHUR0001_RS03585 or BTHUR0001_RS03235

108. L-isoleucine transport via ABC system
   ATP [cytosol] + H2O [cytosol] + L-isoleucine [extracellular space] -> ADP [cytosol] + H+ [cytosol] + L-isoleucine [cytosol] + phosphate [cytosol]
   Genes: BTHUR0001_RS08680 or BTHUR0001_RS08690 or BTHUR0001_RS08670 or BTHUR0001_RS08685 or BTHUR0001_RS08675
   MetaNetX MNXR3094

109. L-isoleucine reversible transport via proton symport
   H+ [extracellular space] + L-isoleucine [extracellular space] <-> H+ [cytosol] + L-isoleucine [cytosol]
   Genes: BTHUR0001_RS03215 or BTHUR0001_RS03820 or BTHUR0001_RS22995 or BTHUR0001_RS08790 or BTHUR0001_RS09980 or BTHUR0001_RS06885
   MetaNetX MNXR3095

110. Indole transport via proton symport, reversible
   H+ [extracellular space] + Indole [extracellular space] <-> H+ [cytosol] + Indole [cytosol]
   MetaNetX MNXR3104

111. Inosine Transport in via Proton Symport, Reversible
   H+ [extracellular space] + Inosine [extracellular space] <-> H+ [cytosol] + Inosine [cytosol]
   Genes: BTHUR0001_RS25835
   MetaNetX MNXR100850

112. isethionate transport via ABC system
   ATP [cytosol] + H2O [cytosol] + Isethionic acid [extracellular space] -> ADP [cytosol] + H+ [cytosol] + Isethionic acid [cytosol] + phosphate [cytosol]
   Genes: BTHUR0001_RS13665 and unknown gene and BTHUR0001_RS13655
   MetaNetX MNXR3136

113. Isoniazid permease
   Isoniazid [extracellular space] <-> Isoniazid [cytosol]

114. L-cysteate transport via ABC system
   L-cysteate(1-) [extracellular space] + ATP [cytosol] + H2O [cytosol] -> L-cysteate(1-) [cytosol] + ADP [cytosol] + H+ [cytosol] + phosphate [cytosol]
   Genes: BTHUR0001_RS13655 and unknown gene and BTHUR0001_RS13665
   MetaNetX MNXR27800

115. L-leucine transport via ABC system
   ATP [cytosol] + H2O [cytosol] + L-leucine [extracellular space] -> ADP [cytosol] + H+ [cytosol] + L-leucine [cytosol] + phosphate [cytosol]
   Genes: BTHUR0001_RS08680 or BTHUR0001_RS08690 or BTHUR0001_RS08670 or BTHUR0001_RS08685 or BTHUR0001_RS08675
   MetaNetX MNXR3222

116. L-leucine reversible transport via proton symport
   H+ [extracellular space] + L-leucine [extracellular space] <-> H+ [cytosol] + L-leucine [cytosol]
   Genes: BTHUR0001_RS06885 or BTHUR0001_RS22995 or BTHUR0001_RS08790 or BTHUR0001_RS03820 or BTHUR0001_RS09980 or BTHUR0001_RS03215
   MetaNetX MNXR3223

117. L-Lactate Reversible Transport via Proton Symport
   H+ [extracellular space] + L-lactate [extracellular space] <-> H+ [cytosol] + L-lactate [cytosol]
   Genes: BTHUR0001_RS02845 or BTHUR0001_RS05900 or BTHUR0001_RS25800
   MetaNetX MNXR101277

118. maltohexaose transport via ABC system
   ATP [cytosol] + H2O [cytosol] + Maltohexaose [extracellular space] -> ADP [cytosol] + H+ [cytosol] + Maltohexaose [cytosol] + phosphate [cytosol]
   Genes: BTHUR0001_RS19545 or BTHUR0001_RS19540 or BTHUR0001_RS19565 or BTHUR0001_RS19550
   MetaNetX MNXR55687

119. Maltotriose transport via ABC system, EC 3.6.3
   ATP [cytosol] + H2O [cytosol] + maltotriose [extracellular space] -> ADP [cytosol] + H+ [cytosol] + maltotriose [cytosol] + phosphate [cytosol]
   Genes: BTHUR0001_RS19550 and BTHUR0001_RS19565 and BTHUR0001_RS19540 and BTHUR0001_RS19545
   MetaNetX MNXR55689

120. maltose transport via ABC system, EC 3.6.3.19
   ATP [cytosol] + H2O [cytosol] + Maltose [extracellular space] -> ADP [cytosol] + H+ [cytosol] + Maltose [cytosol] + phosphate [cytosol]
   Genes: BTHUR0001_RS19565 or (BTHUR0001_RS19550 and BTHUR0001_RS19540 and BTHUR0001_RS19545)
   MetaNetX MNXR3403

121. maltose transport via PEP:Pyr PTS
   Maltose [extracellular space] + Phosphoenolpyruvate [cytosol] -> Maltose 6-phosphate [cytosol] + Pyruvate [cytosol]
   Genes: unknown gene and BTHUR0001_RS01905 and BTHUR0001_RS19730 and BTHUR0001_RS01905
   MetaNetX MNXR3404

122. D-mannose transport via PEP:Pyr PTS
   D-Mannose [extracellular space] + Phosphoenolpyruvate [cytosol] -> D-Mannose 6-phosphate [cytosol] + Pyruvate [cytosol]
   Genes: unknown gene and BTHUR0001_RS19730 and unknown genes
   MetaNetX MNXR3429

123. L-methionyl-L-alanine transport via ABC system
   ATP [cytosol] + H2O [cytosol] + L-methionyl-L-alanine [extracellular space] -> ADP [cytosol] + H+ [cytosol] + L-methionyl-L-alanine [cytosol] + phosphate [cytosol]
   Genes: (BTHUR0001_RS00935 or BTHUR0001_RS01155 or BTHUR0001_RS05605 or BTHUR0001_RS22325) or (BTHUR0001_RS10505 or BTHUR0001_RS00925 or BTHUR0001_RS03060 or BTHUR0001_RS11115 or BTHUR0001_RS22310 or BTHUR0001_RS05595) or (BTHUR0001_RS03075 or BTHUR0001_RS00930 or BTHUR0001_RS01150 or BTHUR0001_RS22320 or BTHUR0001_RS05600) or (BTHUR0001_RS03055 or BTHUR0001_RS05805 or BTHUR0001_RS01130 or BTHUR0001_RS08595 or BTHUR0001_RS16905 or BTHUR0001_RS00960 or BTHUR0001_RS00955 or BTHUR0001_RS16900 or BTHUR0001_RS05585 or BTHUR0001_RS13825 or BTHUR0001_RS13290 or BTHUR0001_RS22305 or BTHUR0001_RS16910 or BTHUR0001_RS08980 or BTHUR0001_RS09560 or BTHUR0001_RS00940 or BTHUR0001_RS04005)
   MetaNetX MNXR79907

124. D-methionine transport via ABC system
   ATP [cytosol] + H2O [cytosol] + D-Methionine [extracellular space] -> ADP [cytosol] + H+ [cytosol] + D-Methionine [cytosol] + phosphate [cytosol]
   Genes: unknown gene and (BTHUR0001_RS24730 or BTHUR0001_RS01570 or BTHUR0001_RS24735 or BTHUR0001_RS00870) and (BTHUR0001_RS00860 or BTHUR0001_RS24740 or BTHUR0001_RS01565)
   MetaNetX MNXR3489

125. L-methionine S-oxide transport via ABC system
   ATP [cytosol] + H2O [cytosol] + L-Methionine Sulfoxide [extracellular space] -> ADP [cytosol] + H+ [cytosol] + L-Methionine Sulfoxide [cytosol] + phosphate [cytosol]
   Genes: unknown gene and (BTHUR0001_RS24730 or BTHUR0001_RS01570 or BTHUR0001_RS24735 or BTHUR0001_RS00870) and (BTHUR0001_RS01565 or BTHUR0001_RS00860 or BTHUR0001_RS24740)
   MetaNetX MNXR3496

126. L-methionine R-oxide transport via ABC system
   ATP [cytosol] + H2O [cytosol] + L-methionine-R-sulfoxide [extracellular space] -> ADP [cytosol] + H+ [cytosol] + L-methionine-R-sulfoxide [cytosol] + phosphate [cytosol]
   Genes: (BTHUR0001_RS24740 or BTHUR0001_RS00860 or BTHUR0001_RS01565) and unknown gene and (BTHUR0001_RS24730 or BTHUR0001_RS01570 or BTHUR0001_RS24735 or BTHUR0001_RS00870)
   MetaNetX MNXR27805

127. L-methionine transport via ABC system
   ATP [cytosol] + H2O [cytosol] + L-methionine [extracellular space] -> ADP [cytosol] + H+ [cytosol] + L-methionine [cytosol] + phosphate [cytosol]
   Genes: (BTHUR0001_RS24735 or BTHUR0001_RS00870 or BTHUR0001_RS24730 or BTHUR0001_RS01570) and unknown gene and (BTHUR0001_RS00860 or BTHUR0001_RS24740 or BTHUR0001_RS01565)
   MetaNetX MNXR3503

128. mannitol transport via PEP:Pyr PTS
   D-Mannitol [extracellular space] + Phosphoenolpyruvate [cytosol] -> D-Mannitol 1-phosphate [cytosol] + Pyruvate [cytosol]
   Genes: unknown genes and BTHUR0001_RS19730 and unknown genes
   MetaNetX MNXR38088

129. manganese transport in via proton symport
   H+ [extracellular space] + Mn2+ [extracellular space] -> H+ [cytosol] + Mn2+ [cytosol]
   Genes: BTHUR0001_RS08935
   MetaNetX MNXR69476

130. molybdate transport via ABC system, EC 3.6.3.29
   ATP [cytosol] + H2O [cytosol] + Molybdate [extracellular space] -> ADP [cytosol] + H+ [cytosol] + Molybdate [cytosol] + phosphate [cytosol]
   Genes: BTHUR0001_RS00990
   MetaNetX MNXR3623

131. MOPS transport via ABC system
   ATP [cytosol] + H2O [cytosol] + 3-(n-Morpholino)Propanesulfonic Acid [extracellular space] -> ADP [cytosol] + H+ [cytosol] + 3-(n-Morpholino)Propanesulfonic Acid [cytosol] + phosphate [cytosol]
   Genes: unknown gene and BTHUR0001_RS13655 and BTHUR0001_RS13665
   MetaNetX MNXR79918

132. methanesulfonate transport via ABC system (periplasm)
   ATP [cytosol] + H2O [cytosol] + methanesulfonate [extracellular space] -> ADP [cytosol] + H+ [cytosol] + methanesulfonate [cytosol] + phosphate [cytosol]
   Genes: BTHUR0001_RS13665 and unknown gene and BTHUR0001_RS13655
   MetaNetX MNXR3635

133. Sodium Proton Antiporter (H:Na Is 1:1)
   H+ [extracellular space] + Sodium [cytosol] <-> H+ [cytosol] + Sodium [extracellular space]
   Genes: (BTHUR0001_RS03900 or BTHUR0001_RS25140) or (BTHUR0001_RS03265 or BTHUR0001_RS23565) or (BTHUR0001_RS01705 and (BTHUR0001_RS03265 or BTHUR0001_RS23565))
   MetaNetX MNXR101803

134. Transport of Ammonium ion, EC 3.2.1.18
   Ammonium [extracellular space] <-> Ammonium [cytosol]
   MetaNetX MNXR82602

135. nitrite transport in via proton symport, reversible
   H+ [extracellular space] + Nitrite [extracellular space] <-> H+ [cytosol] + Nitrite [cytosol]
   Genes: BTHUR0001_RS09640 or BTHUR0001_RS06210
   MetaNetX MNXR101984

136. nitrate transport in via proton symport
   H+ [extracellular space] + Nitrate [extracellular space] -> H+ [cytosol] + Nitrate [cytosol]
   Genes: BTHUR0001_RS09640
   MetaNetX MNXR3846

137. O2 transport in via diffusion
   O2 [extracellular space] -> O2 [cytosol]

138. Oxalate secretion by diffusion
   oxalate(2-) [cytosol] -> oxalate(2-) [extracellular space]

139. Lead (Pb+2) ABC transporter
   ATP [cytosol] + H2O [cytosol] + Lead [cytosol] -> ADP [cytosol] + H+ [cytosol] + Lead [extracellular space] + phosphate [cytosol]
   Genes: BTHUR0001_RS18105 or BTHUR0001_RS02100
   MetaNetX MNXR94339

140. L-phenylalanine reversible transport via proton symport
   H+ [extracellular space] + L-phenylalanine [extracellular space] <-> H+ [cytosol] + L-phenylalanine [cytosol]
   MetaNetX MNXR29122

141. phosphate transport via ABC system, EC 3.6.3.27
   ATP [cytosol] + H2O [cytosol] + phosphate [extracellular space] -> ADP [cytosol] + H+ [cytosol] + 2 phosphate [cytosol]
   Genes: (BTHUR0001_RS03350 or BTHUR0001_RS20970) and BTHUR0001_RS20985 and (BTHUR0001_RS03360 or BTHUR0001_RS20980) and (BTHUR0001_RS20975 or BTHUR0001_RS03355)
   MetaNetX MNXR4293

142. PIt6b irreversible
   H+ [extracellular space] + phosphate [extracellular space] -> H+ [cytosol] + phosphate [cytosol]
   Genes: BTHUR0001_RS06945

143. PIt7ir
   3 Sodium [extracellular space] + phosphate [extracellular space] -> 3 Sodium [cytosol] + phosphate [cytosol]
   Genes: BTHUR0001_RS03735

144. Pantothenate sodium symporter
   Sodium [extracellular space] + (R)-Pantothenate [extracellular space] -> Sodium [cytosol] + (R)-Pantothenate [cytosol]
   Genes: BTHUR0001_RS16580
   MetaNetX MNXR103054

145. Diphosphate export via proton symport
   H+ [cytosol] + Diphosphate [cytosol] -> H+ [extracellular space] + Diphosphate [extracellular space]
   Genes: BTHUR0001_RS06945
   MetaNetX MNXR29077

146. Transport of Proline via Pat4
   L-proline [extracellular space] <-> L-proline [cytosol]
   Genes: BTHUR0001_RS14170
   MetaNetX MNXR4457

147. L proline transport in via proton symport
   H+ [extracellular space] + L-proline [extracellular space] -> H+ [cytosol] + L-proline [cytosol]
   Genes: BTHUR0001_RS14170

148. Na+/Proline-L Symporter
   Sodium [extracellular space] + L-proline [extracellular space] -> Sodium [cytosol] + L-proline [cytosol]
   Genes: BTHUR0001_RS05850
   MetaNetX MNXR103197

149. Putrescine-ABC transport, EC 3.6.3.31
   ATP [cytosol] + H2O [cytosol] + Putrescine [extracellular space] -> ADP [cytosol] + H+ [cytosol] + phosphate [cytosol] + Putrescine [cytosol]
   Genes: unknown gene and BTHUR0001_RS06100 and unknown gene and BTHUR0001_RS06105 and BTHUR0001_RS06115 and BTHUR0001_RS06110 and unknown gene
   MetaNetX MNXR29076

150. riboflavin transport in via proton symport reversible
   H+ [extracellular space] + Riboflavin [extracellular space] <-> H+ [cytosol] + Riboflavin [cytosol]
   Genes: BTHUR0001_RS07090
   MetaNetX MNXR4624

151. salicin transport via PEP:Pyr PTS
   Phosphoenolpyruvate [cytosol] + Salicin [extracellular space] -> Pyruvate [cytosol] + Salicin 6-phosphate [cytosol]
   Genes: BTHUR0001_RS19730 and unknown genes
   MetaNetX MNXR55898

152. D sorbitol transport via PEPPyr PTS
   Phosphoenolpyruvate [cytosol] + D-glucitol [extracellular space] -> Pyruvate [cytosol] + D-Sorbitol 6-phosphate [cytosol]
   Genes: unknown gene and BTHUR0001_RS19730 and unknown genes
   MetaNetX MNXR4785

153. L-serine reversible transport via proton symport
   H+ [extracellular space] + L-serine [extracellular space] <-> H+ [cytosol] + L-serine [cytosol]
   Genes: BTHUR0001_RS03230 or (BTHUR0001_RS15675 or BTHUR0001_RS15390)
   MetaNetX MNXR104352

154. sulfate transport in via proton symport
   H+ [extracellular space] + sulfate [extracellular space] <-> H+ [cytosol] + sulfate [cytosol]
   Genes: BTHUR0001_RS14230 or BTHUR0001_RS04190 or BTHUR0001_RS03040
   MetaNetX MNXR4870

155. spermidine transport via ABC system, EC 3.6.3.31
   ATP [cytosol] + H2O [cytosol] + Spermidine [extracellular space] -> ADP [cytosol] + H+ [cytosol] + phosphate [cytosol] + Spermidine [cytosol]
   Genes: BTHUR0001_RS06110 and unknown genes and BTHUR0001_RS06105 and BTHUR0001_RS06115 and BTHUR0001_RS06100 and unknown gene
   MetaNetX MNXR29075

156. succinate transport via proton symport
   H+ [extracellular space] + Succinate [extracellular space] <-> H+ [cytosol] + Succinate [cytosol]
   MetaNetX MNXR4949

157. sucrose transport via PEP:Pyr PTS, EC 2.7.1.69
   Phosphoenolpyruvate [cytosol] + Sucrose [extracellular space] -> Pyruvate [cytosol] + Sucrose 6-phosphate [cytosol]
   Genes: unknown genes and BTHUR0001_RS19730
   MetaNetX MNXR4963

158. sulfoacetate transport via ABC system
   ATP [cytosol] + H2O [cytosol] + sulfoacetate [extracellular space] -> ADP [cytosol] + H+ [cytosol] + phosphate [cytosol] + sulfoacetate [cytosol]
   Genes: BTHUR0001_RS13655 and unknown gene and BTHUR0001_RS13665
   MetaNetX MNXR4964

159. taurine transport via ABC system, EC 3.6.3.36
   ATP [cytosol] + H2O [cytosol] + Taurine [extracellular space] -> ADP [cytosol] + H+ [cytosol] + phosphate [cytosol] + Taurine [cytosol]
   Genes: BTHUR0001_RS13665 and unknown gene and BTHUR0001_RS13655
   MetaNetX MNXR4988

160. Thymidine Transport in via Proton Symport Reversible
   H+ [extracellular space] + Thymidine [extracellular space] <-> H+ [cytosol] + Thymidine [cytosol]
   Genes: BTHUR0001_RS25835
   MetaNetX MNXR5042

161. Thiamine Transport in via Proton Antiport
   H+ [cytosol] + Thiamin [extracellular space] <-> H+ [extracellular space] + Thiamin [cytosol]
   MetaNetX MNXR104829

162. trehalose transport via PEP:Pyr PTS, EC 2.7.1.69
   Phosphoenolpyruvate [cytosol] + Trehalose [extracellular space] -> Pyruvate [cytosol] + alpha,alpha-Trehalose 6-phosphate [cytosol]
   Genes: BTHUR0001_RS03010 and unknown gene and BTHUR0001_RS03010 and BTHUR0001_RS19730
   MetaNetX MNXR5126

163. L-tyrosine reversible transport via proton symport
   H+ [extracellular space] + L-tyrosine [extracellular space] <-> H+ [cytosol] + L-tyrosine [cytosol]
   MetaNetX MNXR5180

164. uracil transport in via proton symport
   H+ [extracellular space] + uracil [extracellular space] -> H+ [cytosol] + uracil [cytosol]
   Genes: BTHUR0001_RS19060

165. Uridine Transport in via Proton Symport Reversible
   H+ [extracellular space] + Uridine [extracellular space] <-> H+ [cytosol] + Uridine [cytosol]
   Genes: BTHUR0001_RS25835
   MetaNetX MNXR5310

166. L-valine transport via ABC system
   ATP [cytosol] + H2O [cytosol] + L-valine [extracellular space] -> ADP [cytosol] + H+ [cytosol] + phosphate [cytosol] + L-valine [cytosol]
   Genes: BTHUR0001_RS08680 or BTHUR0001_RS08690 or BTHUR0001_RS08670 or BTHUR0001_RS08685 or BTHUR0001_RS08675
   MetaNetX MNXR5322

167. L-valine reversible transport via proton symport
   H+ [extracellular space] + L-valine [extracellular space] <-> H+ [cytosol] + L-valine [cytosol]
   Genes: BTHUR0001_RS06885 or BTHUR0001_RS03215 or BTHUR0001_RS03820 or BTHUR0001_RS22995 or BTHUR0001_RS08790 or BTHUR0001_RS09980
   MetaNetX MNXR5323

168. xanthine transport in via proton symport
   H+ [extracellular space] + Xanthine [extracellular space] -> H+ [cytosol] + Xanthine [cytosol]
   Genes: BTHUR0001_RS07705 or BTHUR0001_RS22285 or BTHUR0001_RS26785

169. Major Facilitator (Mfs) Tcdb:2.A.18.6.3
   L-glutamate [extracellular space] + Sodium [extracellular space] -> L-glutamate [cytosol] + Sodium [cytosol]
   Genes: BTHUR0001_RS06615 or BTHUR0001_RS25745

170. Major Facilitator(MFS) TCDB:2.A.1.14.6
   Chloride [extracellular space] <-> Chloride [cytosol]
   Genes: BTHUR0001_RS26725
   MetaNetX MNXR1218

171. 7-Aminoclonazepam transport, reversible, hypothetical reaction
   7-Aminoclonazepam [extracellular space] <-> 7-Aminoclonazepam [cytosol]

172. 7-Amino Nitrozepam transport, reversible, hypothetical reaction
   7-Amino Nitrozepam [extracellular space] <-> 7-Amino Nitrozepam [cytosol]

173. Chloramphenicol transport, reversible, hypothetical reaction
   Chloramphenicol [extracellular space] <-> Chloramphenicol [cytosol]

174. Clonazepam transport, reversible, hypothetical reaction
   Clonazepam [extracellular space] <-> Clonazepam [cytosol]

175. Nitrosochloramphenicol transport, reversible, hypothetical reaction
   Nitrosochloramphenicol [extracellular space] <-> Nitrosochloramphenicol [cytosol]

176. Nitrazepam transport, reversible, hypothetical reaction
   Nitrazepam, Benzalin, Neozepam [extracellular space] <-> Nitrazepam, Benzalin, Neozepam [cytosol]

177. Copper transport via ABC system, EC 3.6.3.4
   ATP [cytosol] + Cu2+ [extracellular space] + H2O [cytosol] -> ADP [cytosol] + Cu2+ [cytosol] + H+ [cytosol] + phosphate [cytosol]
   Genes: BTHUR0001_RS02100 or BTHUR0001_RS18105
   MetaNetX MNXR19990

178. Copper export via ATPase, EC 3.6.3, 3.6.3.4
   ATP [cytosol] + Cu2+ [cytosol] + H2O [cytosol] -> ADP [cytosol] + Cu2+ [extracellular space] + H+ [cytosol] + phosphate [cytosol]
   Genes: BTHUR0001_RS02100 or BTHUR0001_RS18105
   MetaNetX MNXR19990

179. L-lysine reversible transport via proton symport
   H+ [extracellular space] + L-lysine [extracellular space] <-> H+ [cytosol] + L-lysine [cytosol]
   Genes: BTHUR0001_RS14385
   MetaNetX MNXR3355

180. L-lysine transport out via proton antiport (cytoplasm to extracellular)
   H+ [extracellular space] + L-lysine [cytosol] -> H+ [cytosol] + L-lysine [extracellular space]
   Genes: BTHUR0001_RS07525 or BTHUR0001_RS15040 or BTHUR0001_RS11350 or BTHUR0001_RS09345

181. magnesium transport via ABC system, EC 3.6.3.2
   ATP [cytosol] + H2O [cytosol] + magnesium [extracellular space] -> ADP [cytosol] + H+ [cytosol] + magnesium [cytosol] + phosphate [cytosol]
   MetaNetX MNXR3513

182. magnesium transport in/out via permease (no H+)
   magnesium [cytosol] <-> magnesium [extracellular space]
   Genes: BTHUR0001_RS14580 or BTHUR0001_RS19935 or BTHUR0001_RS09605
   MetaNetX MNXR3516

183. D-ribose transport out via ABC system
   ATP [cytosol] + H2O [cytosol] + D-ribose [cytosol] -> ADP [cytosol] + H+ [cytosol] + phosphate [cytosol] + D-ribose [extracellular space]
   Genes: BTHUR0001_RS03110 and BTHUR0001_RS03105 and BTHUR0001_RS03115 and BTHUR0001_RS03120
   MetaNetX MNXR69860

184. D-ribose transport via ABC system, EC 3.6.3.17
   ATP [cytosol] + H2O [cytosol] + D-ribose [extracellular space] -> ADP [cytosol] + H+ [cytosol] + phosphate [cytosol] + D-ribose [cytosol]
   Genes: BTHUR0001_RS03120 and BTHUR0001_RS03110 and BTHUR0001_RS03105 and BTHUR0001_RS03115
   MetaNetX MNXR69860